GCA_040096145.1 (dienerlab/2026_strain_course): p-cymene degradation to p-cumate
Organism: an organism or community that the file does not name
5 reactions and 11 genes.

- H2O + NAD + Benzaldehyde <=> 2 H+ + NADH + Benzoate in the cytosol. Benzaldehyde:NAD+ oxidoreductase (EC 1.2.1.29), encoded by JBBMFH010000007_1_132 or JBBMFH010000012_1_32 or JBBMFH010000012_1_91 or JBBMFH010000016_1_84 or JBBMFH010000017_1_39 or JBBMFH010000029_1_24 or JBBMFH010000035_1_39 or JBBMFH010000042_1_10.
- H2O + NAD + Gentisate aldehyde <=> 2 H+ + NADH + Gentisate in the cytosol. Gentisate aldehyde:NAD+ oxidoreductase (EC 1.2.1.29), encoded by JBBMFH010000007_1_132 or JBBMFH010000012_1_32 or JBBMFH010000012_1_91 or JBBMFH010000016_1_84 or JBBMFH010000017_1_39 or JBBMFH010000029_1_24 or JBBMFH010000035_1_39 or JBBMFH010000042_1_10.
- H2O + NAD + 4-Hydroxyphenylacetaldehyde <=> 2 H+ + NADH + 4-Hydroxyphenylacetate in the cytosol. 4-Hydroxyphenylacetaldehyde:NAD+ oxidoreductase (EC 1.2.1.29), encoded by JBBMFH010000007_1_132 or JBBMFH010000012_1_32 or JBBMFH010000012_1_91 or JBBMFH010000016_1_84 or JBBMFH010000017_1_39 or JBBMFH010000029_1_24 or JBBMFH010000035_1_39 or JBBMFH010000042_1_10.
- H2O + NAD + Protocatechuatealdehyde <=> 2 H+ + NADH + Homoprotocatechuate in the cytosol. 3,4-Dihydroxyphenylacetaldehyde:NAD+ oxidoreductase (EC 1.2.1.3), encoded by JBBMFH010000007_1_132 or JBBMFH010000012_1_32 or JBBMFH010000012_1_91 or JBBMFH010000016_1_84 or JBBMFH010000017_1_39 or JBBMFH010000021_1_49 or JBBMFH010000024_1_24 or JBBMFH010000029_1_24 or JBBMFH010000029_1_8 or JBBMFH010000035_1_39 or JBBMFH010000042_1_10.
- H2O + NAD + Cuminaldehyde <=> 2 H+ + NADH + p-Cumate in the cytosol. p-cumic aldehyde:NAD+ oxidoreductase (EC 1.2.1.29), encoded by JBBMFH010000007_1_132 or JBBMFH010000012_1_32 or JBBMFH010000012_1_91 or JBBMFH010000016_1_84 or JBBMFH010000017_1_39 or JBBMFH010000029_1_24 or JBBMFH010000035_1_39 or JBBMFH010000042_1_10.

Genes: JBBMFH010000007_1_132, JBBMFH010000012_1_32, JBBMFH010000012_1_91, JBBMFH010000016_1_84, JBBMFH010000017_1_39, JBBMFH010000029_1_24, JBBMFH010000035_1_39, JBBMFH010000042_1_10, JBBMFH010000021_1_49, JBBMFH010000024_1_24, JBBMFH010000029_1_8